O-Antigen nucleotide sugar biosynthesis - Thermus thermophilus JL-18
KEGG pathway ttl00541
Organism: Thermus thermophilus JL-18 (Prokaryotes > Bacteria > Deinococcota > Thermus)
Projected from a reference pathway through KEGG orthologs, so not all of it need apply to this organism.
Class: Metabolism > Glycan biosynthesis and metabolism

[Reactions]
  D-Glucose 1-phosphate => dTDP-glucose. dTTP + D-Glucose 1-phosphate <=> Diphosphate + dTDP-glucose (R02328, EC 2.7.7.24). Catalysed by glucose-1-phosphate thymidylyltransferase: TtJL18_0179.
  UDP-N-acetyl-alpha-D-glucosamine <=> UDP-N-acetyl-D-mannosamine (R00420, EC 5.1.3.14). Catalysed by UDP-N-acetylglucosamine 2-epimerase (non-hydrolysing): TtJL18_0736.
  D-Mannose 1-phosphate <=> GDP-mannose. GTP + D-Mannose 1-phosphate <=> Diphosphate + GDP-mannose (R00885, EC 2.7.7.13). Catalysed by mannose-1-phosphate guanylyltransferase: TtJL18_0294.
  N-Acetyl-alpha-D-glucosamine 1-phosphate => UDP-N-acetyl-alpha-D-glucosamine. UTP + N-Acetyl-alpha-D-glucosamine 1-phosphate <=> Diphosphate + UDP-N-acetyl-alpha-D-glucosamine (R00416, EC 2.7.7.23). Catalysed by bifunctional UDP-N-acetylglucosamine pyrophosphorylase / glucosamine-1-phosphate N-acetyltransferase: TtJL18_1695.

[Other genes on the map]
  TtJL18_1485: UDP-glucose 4-epimerase [K01784; EC 5.1.3.2]
  TtJL18_1163: UDP-galactopyranose mutase [K01854; EC 5.4.99.9]
  TtJL18_1422: UDP-galactopyranose mutase [K01854; EC 5.4.99.9]
  TtJL18_0704: phosphomannose isomerase [K01809; EC 5.3.1.8]
